Glycosylphosphatidylinositol(GPI)-anchor biosynthesis in an organism or community that the file does not name
Subsystem of combined_model (LewisLabUCSD/celegans_reconciliation), a genome-scale metabolic model of an organism or community that the file does not name. It holds 3 reactions and 5 genes.

- Phosphatidylinositol + UDP-N-acetyl-D-glucosamine <=> H+ + UDP + N-Acetyl-D-glucosaminylphosphatidylinositol in the cytosol. UDP-N-acetyl-D-glucosamine:phosphatidylinositol N-acetyl-D-glucosaminyltransferase, encoded by F01G4.5 or T20D3.8 or piga-1.
- H2O + N-Acetyl-D-glucosaminylphosphatidylinositol <=> Acetate + D-glucosaminylphosphatidylinositol in the cytosol. N-Acetyl-D-glucosaminylphosphatidylinositol acetyhydrolase, encoded by Y52B11C.1.
- D-glucosaminylphosphatidylinositol => in the cytosol. D-Glucosaminylphosphatidylinositol demand, encoded by NA.